Pathway: Metabolic pathways - Mycobacterium tuberculosis BT2 (part 3 of 8)
KEGG pathway mtuu01100
Organism: Mycobacterium tuberculosis BT2 (Prokaryotes > Bacteria > Actinomycetota > Mycobacterium)
Projected from a reference pathway through KEGG orthologs, so not all of it need apply to this organism.

## Methylcitrate cycle (module M00982, complete in this genome)
5) (2S,3R)-3-Hydroxybutane-1,2,3-tricarboxylate <=> Succinate. (2S,3R)-3-Hydroxybutane-1,2,3-tricarboxylate <=> Pyruvate + Succinate (R00409, EC 4.1.3.30). Catalysed by isocitrate/methylisocitrate lyase: icl (HKBT2_0485).
6) Succinate <=> Fumarate. Reaction R02164 (HKBT2_0265, sdhA, HKBT2_0264, sdhB, sdhC, sdhD, frdA, frdB, frdC, frdD), as in step 8 of module M00009.
7) Fumarate <=> (S)-Malate. Reaction R01082 (fumC), as in step 9 of module M00009.
8) (S)-Malate <=> Oxaloacetate. Reaction R00342 (mdh), as in step 10 of module M00009. Alternatively: Reaction R00361 (mqo), as in step 10 of module M00009.

## Pyrimidine deoxyribonucleotide biosynthesis, UDP => dTTP (module M00938, complete in this genome)
1) UDP <=> dUDP. Reaction R02018 (HKBT2_0594, nrdE, nrdB, nrdF1, nrdF2), as in step 7 of module M00053.
2) dUDP <=> dUTP. Reaction R02331 (ndk), as in step 8 of module M00053.
3) dUTP <=> dUMP. dUTP + H2O <=> dUMP + Diphosphate (R02100, EC 3.6.1.23). Catalysed by dUTP diphosphatase: dut (HKBT2_2843).
4) dUMP <=> dTMP. dUMP + 5,10-Methylenetetrahydrofolate <=> Dihydrofolate + dTMP (R02101, EC 2.1.1.45). Catalysed by thymidylate synthase: thyA (HKBT2_2911). Alternatively: 5,10-Methylenetetrahydrofolate + dUMP + NADPH + H+ <=> Tetrahydrofolate + dTMP + NADP+ (R06613, EC 2.1.1.148). Catalysed by thymidylate synthase (FAD): thyX (HKBT2_2901).
5) dTMP <=> dTDP. ATP + dTMP <=> ADP + dTDP (R02094, EC 2.7.4.9). Catalysed by dTMP kinase: tmk (HKBT2_3430).
6) dTDP <=> dTTP. ATP + dTDP <=> ADP + dTTP (R02093, EC 2.7.4.6). Catalysed by nucleoside-diphosphate kinase: ndk.

## UDP-MurNAc biosynthesis, Fru-6P => UDP-MurNAc (module M00995, complete in this genome)
1) D-Fructose 6-phosphate <=> D-Glucosamine 6-phosphate. L-Glutamine + D-Fructose 6-phosphate <=> L-Glutamate + D-Glucosamine 6-phosphate (R00768, EC 2.6.1.16). Catalysed by glutamine---fructose-6-phosphate transaminase (isomerizing): glmS (HKBT2_3648).
2) D-Glucosamine 6-phosphate <=> alpha-D-Glucosamine 1-phosphate. alpha-D-Glucosamine 1-phosphate <=> D-Glucosamine 6-phosphate (R02060, EC 5.4.2.10). Catalysed by phosphoglucosamine mutase: glmM (HKBT2_3653).
3) alpha-D-Glucosamine 1-phosphate <=> N-Acetyl-alpha-D-glucosamine 1-phosphate. Acetyl-CoA + alpha-D-Glucosamine 1-phosphate <=> CoA + N-Acetyl-alpha-D-glucosamine 1-phosphate (R05332, EC 2.3.1.157). Catalysed by bifunctional UDP-N-acetylglucosamine pyrophosphorylase / glucosamine-1-phosphate N-acetyltransferase: glmU (HKBT2_1075).
4) N-Acetyl-alpha-D-glucosamine 1-phosphate <=> UDP-N-acetyl-alpha-D-glucosamine. UTP + N-Acetyl-alpha-D-glucosamine 1-phosphate <=> Diphosphate + UDP-N-acetyl-alpha-D-glucosamine (R00416, EC 2.7.7.23). Catalysed by bifunctional UDP-N-acetylglucosamine pyrophosphorylase / glucosamine-1-phosphate N-acetyltransferase: glmU.
5) UDP-N-acetyl-alpha-D-glucosamine <=> UDP-N-acetyl-3-(1-carboxyvinyl)-D-glucosamine. Phosphoenolpyruvate + UDP-N-acetyl-alpha-D-glucosamine <=> UDP-N-acetyl-3-(1-carboxyvinyl)-D-glucosamine + Orthophosphate (R00660, EC 2.5.1.7). Catalysed by UDP-N-acetylglucosamine 1-carboxyvinyltransferase: murA (HKBT2_1402).
6) UDP-N-acetyl-3-(1-carboxyvinyl)-D-glucosamine <=> UDP-N-acetylmuramate. UDP-N-acetylmuramate + NAD+ <=> UDP-N-acetyl-3-(1-carboxyvinyl)-D-glucosamine + NADH + H+ (R03191, EC 1.3.1.98). Catalysed by UDP-N-acetylmuramate dehydrogenase: murB (HKBT2_0502). Alternatively: UDP-N-acetylmuramate + NADP+ <=> UDP-N-acetyl-3-(1-carboxyvinyl)-D-glucosamine + NADPH + H+ (R03192, EC 1.3.1.98). Catalysed by UDP-N-acetylmuramate dehydrogenase: murB.

## Glyoxylate cycle (module M00012, complete in this genome)
1) Acetyl-CoA + Oxaloacetate <=> Citrate. Reaction R00351 (citA, gltA2, gltA1), as in step 1 of module M00009.
2) Citrate <=> cis-Aconitate. Reaction R01325 (acn), as in step 2 of module M00009.
3) cis-Aconitate <=> Isocitrate. Reaction R01900 (acn), as in step 2 of module M00009.
4) Isocitrate <=> Glyoxylate. Isocitrate <=> Succinate + Glyoxylate (R00479, EC 4.1.3.1). Catalysed by isocitrate/methylisocitrate lyase: icl.
5) Acetyl-CoA + Glyoxylate <=> (S)-Malate. (S)-Malate + CoA <=> Acetyl-CoA + H2O + Glyoxylate (R00472, EC 2.3.3.9). Catalysed by malate synthase: glcB (HKBT2_1934).
6) (S)-Malate <=> Oxaloacetate. Reaction R00342 (mdh), as in step 10 of module M00009.

## Ornithine-ammonia cycle (module M00978, complete in this genome)
1) Ammonia <=> L-Glutamine. ATP + L-Glutamate + Ammonia <=> ADP + Orthophosphate + L-Glutamine (R00253, EC 6.3.1.2). Catalysed by glutamine synthetase: glnA3 (HKBT2_1975), glnA1 (HKBT2_2343), glnA2 (HKBT2_2345), glnA4 (HKBT2_3010).
2) L-Glutamine <=> Carbamoyl phosphate. 2 ATP + L-Glutamine + HCO3- + H2O <=> 2 ADP + Orthophosphate + L-Glutamate + Carbamoyl phosphate (R00575, EC 6.3.5.5). Catalysed by carbamoyl-phosphate synthase large subunit: carB (HKBT2_1480); carbamoyl-phosphate synthase small subunit: carA (HKBT2_1479).
3) Carbamoyl phosphate <=> L-Citrulline. Carbamoyl phosphate + L-Ornithine <=> Orthophosphate + L-Citrulline (R01398, EC 2.1.3.3). Catalysed by ornithine carbamoyltransferase: argF (HKBT2_1753).
4) L-Citrulline <=> N-(L-Arginino)succinate. ATP + L-Citrulline + L-Aspartate <=> AMP + Diphosphate + N-(L-Arginino)succinate (R01954, EC 6.3.4.5). Catalysed by argininosuccinate synthase: argG (HKBT2_1755).
5) N-(L-Arginino)succinate <=> L-Arginine. N-(L-Arginino)succinate <=> Fumarate + L-Arginine (R01086, EC 4.3.2.1). Catalysed by argininosuccinate lyase: argH (HKBT2_1756).
6) L-Arginine <=> CO2 + Ammonia. L-Arginine + 2 H2O <=> L-Ornithine + CO2 + 2 Ammonia (R13308, EC 3.5.3.27). Catalysed by arginine dihydrolase: HKBT2_2451.

## Mycolic acid biosynthesis, meromycolic acid + alpha-carboxyacyl-CoA + trehalose => TMM => TDM/mAGP/GMM (module M00887, complete in this genome)
1) Very-long-chain acyl-CoA <=> Very-long-chain alpha-carboxyacyl-CoA. ATP + Very-long-chain acyl-CoA + HCO3- <=> ADP + Orthophosphate + Very-long-chain alpha-carboxyacyl-CoA (R13256, EC 6.4.1.-). Catalysed by acetyl-CoA/propionyl-CoA/long-chain acyl-CoA carboxylase, biotin carboxylase, biotin carboxyl carrier protein: accA3; long-chain acyl-CoA carboxylase carboxyl transferase subunit: accD4 (HKBT2_4021); propionyl-CoA/long-chain acyl-CoA carboxylase carboxyl transferase subunit: accD5 (HKBT2_3465); acyl-CoA carboxylase epsilon subunit: HKBT2_3466.
2) New starting compound: Meromycolic acid <=> Meromycoloyl-[acp Pks13]. ATP + Meromycolic acid + Acyl-carrier protein <=> AMP + Diphosphate + Meromycoloyl-[acp Pks13] (R13274, EC 6.2.1.-). Catalysed by fatty acyl-AMP ligase FadD32: fadD32 (HKBT2_4023).
3) Meromycoloyl-[acp Pks13] + Very-long-chain alpha-carboxyacyl-CoA + alpha,alpha-Trehalose <=> Trehalose mycolic-beta-ketoester. Meromycoloyl-[acp] + Very-long-chain alpha-carboxyacyl-CoA + alpha,alpha-Trehalose <=> Trehalose mycolic-beta-ketoester + CoA + CO2 + Acyl-carrier protein (R13275). Catalysed by polyketide synthase 13: pks13 (HKBT2_4022).
4) Trehalose mycolic-beta-ketoester <=> Trehalose monomycolate. Trehalose monomycolate + NADP+ <=> Trehalose mycolic-beta-ketoester + NADPH + H+ (R13276). Catalysed by mycolic acid reductase: HKBT2_2652.
5) Trehalose monomycolate <=> Trehalose dimycolate. 2 Trehalose monomycolate <=> alpha,alpha-Trehalose + Trehalose dimycolate (R13277, EC 2.3.1.122). Catalysed by diacylglycerol O-acyltransferase / trehalose O-mycolyltransferase / mycolyltransferase Ag85: fbpC (HKBT2_0139), fbpB (HKBT2_1983), fbpA (HKBT2_4026).
6) From the product of step 4: Trehalose monomycolate <=> mAGP. Trehalose monomycolate + AGP <=> alpha,alpha-Trehalose + mAGP (R13278, EC 2.3.1.-). Catalysed by diacylglycerol O-acyltransferase / trehalose O-mycolyltransferase / mycolyltransferase Ag85: fbpC, fbpB, fbpA.
7) From the product of step 4: Trehalose monomycolate + D-Glucose <=> Glucose monomycolate. Trehalose monomycolate + D-Glucose <=> alpha,alpha-Trehalose + Glucose monomycolate (R13280, EC 2.3.1.-). Catalysed by diacylglycerol O-acyltransferase / trehalose O-mycolyltransferase / mycolyltransferase Ag85: fbpC, fbpB, fbpA.

## Ornithine biosynthesis, glutamate => ornithine (module M00028, complete in this genome)
1) L-Glutamate <=> N-Acetyl-L-glutamate. Acetyl-CoA + L-Glutamate <=> CoA + N-Acetyl-L-glutamate (R00259, EC 2.3.1.1). Catalysed by amino-acid N-acetyltransferase: HKBT2_2894; glutamate N-acetyltransferase / amino-acid N-acetyltransferase: argJ (HKBT2_1750); N-acetylglutamate synthase: HKBT2_0445.
2) N-Acetyl-L-glutamate <=> N-Acetyl-L-glutamate 5-phosphate. ATP + N-Acetyl-L-glutamate <=> ADP + N-Acetyl-L-glutamate 5-phosphate (R02649, EC 2.7.2.8). Catalysed by acetylglutamate kinase: argB (HKBT2_1751).
3) N-Acetyl-L-glutamate 5-phosphate <=> N-Acetyl-L-glutamate 5-semialdehyde. N-Acetyl-L-glutamate 5-semialdehyde + Orthophosphate + NADP+ <=> N-Acetyl-L-glutamate 5-phosphate + NADPH + H+ (R03443, EC 1.2.1.38). Catalysed by N-acetyl-gamma-glutamyl-phosphate reductase: argC (HKBT2_1749).
4) N-Acetyl-L-glutamate 5-semialdehyde <=> N-Acetylornithine. N-Acetylornithine + 2-Oxoglutarate <=> N-Acetyl-L-glutamate 5-semialdehyde + L-Glutamate (R02283, EC 2.6.1.11). Catalysed by acetylornithine/N-succinyldiaminopimelate aminotransferase: argD.
5) N-Acetylornithine <=> L-Ornithine. N-Acetylornithine + L-Glutamate <=> L-Ornithine + N-Acetyl-L-glutamate (R02282, EC 2.3.1.35). Catalysed by glutamate N-acetyltransferase / amino-acid N-acetyltransferase: argJ.

## Guanine ribonucleotide biosynthesis, IMP => GDP,GTP (module M00050, complete in this genome)
1) IMP <=> Xanthosine 5'-phosphate. IMP + NAD+ + H2O <=> Xanthosine 5'-phosphate + NADH + H+ (R01130, EC 1.1.1.205). Catalysed by IMP dehydrogenase: guaB3 (HKBT2_3608), guaB2 (HKBT2_3609).
2) Xanthosine 5'-phosphate <=> GMP. ATP + Xanthosine 5'-phosphate + Ammonia <=> AMP + Diphosphate + GMP (R01230, EC 6.3.5.2). Catalysed by GMP synthase (glutamine-hydrolysing): guaA (HKBT2_3594). Alternatively: ATP + Xanthosine 5'-phosphate + L-Glutamine + H2O <=> AMP + Diphosphate + GMP + L-Glutamate (R01231, EC 6.3.5.2). Catalysed by GMP synthase (glutamine-hydrolysing): guaA.
3) GMP <=> GDP. ATP + GMP <=> ADP + GDP (R00332, EC 2.7.4.8). Catalysed by guanylate kinase: gmk (HKBT2_1486).
4) GDP <=> GTP. ATP + GDP <=> ADP + GTP (R00330, EC 2.7.4.6). Catalysed by nucleoside-diphosphate kinase: ndk.

## Pyrimidine ribonucleotide biosynthesis, UMP => UDP/UTP,CDP/CTP (module M00052, complete in this genome)
1) UMP <=> UDP. ATP + UMP <=> ADP + UDP (R00158, EC 2.7.4.22). Catalysed by uridylate kinase: pyrH (HKBT2_3033).
2) UDP <=> UTP. ATP + UDP <=> ADP + UTP (R00156, EC 2.7.4.6). Catalysed by nucleoside-diphosphate kinase: ndk.
3) UTP <=> CTP. ATP + UTP + Ammonia <=> ADP + Orthophosphate + CTP (R00571, EC 6.3.4.2). Catalysed by CTP synthase: pyrG (HKBT2_1797). Alternatively: ATP + UTP + L-Glutamine + H2O <=> ADP + Orthophosphate + CTP + L-Glutamate (R00573, EC 6.3.4.2). Catalysed by CTP synthase: pyrG.
4) CTP <=> CDP. ATP + CDP <=> ADP + CTP (R00570, EC 2.7.4.6). Catalysed by nucleoside-diphosphate kinase: ndk.

## NAD biosynthesis, aspartate => quinolinate => NAD (module M00115, complete in this genome)
1) L-Aspartate <=> Iminoaspartate. L-Aspartate + Oxygen <=> Iminoaspartate + Hydrogen peroxide (R00481, EC 1.4.3.16). Catalysed by L-aspartate oxidase: nadB (HKBT2_1690).
2) Iminoaspartate <=> Quinolinate. Quinolinate + 2 H2O + Orthophosphate <=> Iminoaspartate + Glycerone phosphate (R04292, EC 2.5.1.72). Catalysed by quinolinate synthase: nadA (HKBT2_1689).
3) Quinolinate <=> Nicotinate D-ribonucleotide. Nicotinate D-ribonucleotide + Diphosphate + CO2 <=> Quinolinate + 5-Phospho-alpha-D-ribose 1-diphosphate (R03348, EC 2.4.2.19). Catalysed by nicotinate-nucleotide pyrophosphorylase (carboxylating): nadC (HKBT2_1691).
4) Nicotinate D-ribonucleotide <=> Deamino-NAD+. ATP + Nicotinate D-ribonucleotide <=> Diphosphate + Deamino-NAD+ (R03005, EC 2.7.7.1, 2.7.7.18). Catalysed by nicotinate-nucleotide adenylyltransferase: nadD (HKBT2_2559); HTH-type transcriptional regulator, transcriptional repressor of NAD biosynthesis genes: nadR (HKBT2_0228).
5) Deamino-NAD+ <=> NAD+. ATP + Deamino-NAD+ + L-Glutamine + H2O <=> AMP + Diphosphate + NAD+ + L-Glutamate (R00257, EC 6.3.5.1). Catalysed by NAD+ synthase (glutamine-hydrolysing): nadE (HKBT2_2580).

## Pantothenate biosynthesis, valine/L-aspartate => pantothenate (module M00119, complete in this genome)
1) L-Valine <=> 3-Methyl-2-oxobutanoic acid. Reaction R01214 (ilvE), as in step 5 of module M00019.
2) 3-Methyl-2-oxobutanoic acid <=> 2-Dehydropantoate. 5,10-Methylenetetrahydrofolate + 3-Methyl-2-oxobutanoic acid + H2O <=> Tetrahydrofolate + 2-Dehydropantoate (R01226, EC 2.1.2.11). Catalysed by 3-methyl-2-oxobutanoate hydroxymethyltransferase: panB (HKBT2_2349).
3) 2-Dehydropantoate <=> (R)-Pantoate. (R)-Pantoate + NADP+ <=> 2-Dehydropantoate + NADPH + H+ (R02472, EC 1.1.1.169). Catalysed by 2-dehydropantoate 2-reductase: HKBT2_2718.
4) New starting compound: L-Aspartate <=> beta-Alanine. L-Aspartate <=> beta-Alanine + CO2 (R00489, EC 4.1.1.11, 4.1.1.15). Catalysed by aspartate 1-decarboxylase: panD (HKBT2_3811); glutamate decarboxylase: gadB (HKBT2_3643).
5) (R)-Pantoate + beta-Alanine <=> Pantothenate. ATP + (R)-Pantoate + beta-Alanine <=> AMP + Diphosphate + Pantothenate (R02473, EC 6.3.2.1). Catalysed by pantoate--beta-alanine ligase: panC (HKBT2_3812).

## Coenzyme A biosynthesis, pantothenate => CoA (module M00120, complete in this genome)
1) Pantothenate <=> D-4'-Phosphopantothenate. ATP + Pantothenate <=> ADP + D-4'-Phosphopantothenate (R03018, EC 2.7.1.33). Catalysed by type I pantothenate kinase: coaA (HKBT2_1163); type III pantothenate kinase: HKBT2_3810.
2) D-4'-Phosphopantothenate <=> (R)-4'-Phosphopantothenoyl-L-cysteine. CTP + D-4'-Phosphopantothenate + L-Cysteine <=> CMP + Diphosphate + (R)-4'-Phosphopantothenoyl-L-cysteine (R04231, EC 6.3.2.5). Catalysed by phosphopantothenoylcysteine decarboxylase / phosphopantothenate---cysteine ligase: dfp (HKBT2_1488).
3) (R)-4'-Phosphopantothenoyl-L-cysteine <=> Pantetheine 4'-phosphate. (R)-4'-Phosphopantothenoyl-L-cysteine <=> Pantetheine 4'-phosphate + CO2 (R03269, EC 4.1.1.36). Catalysed by phosphopantothenoylcysteine decarboxylase / phosphopantothenate---cysteine ligase: dfp.
4) Pantetheine 4'-phosphate <=> Dephospho-CoA. ATP + Pantetheine 4'-phosphate <=> Diphosphate + Dephospho-CoA (R03035, EC 2.7.7.3). Catalysed by pantetheine-phosphate adenylyltransferase: coaD (HKBT2_3119).
5) Dephospho-CoA <=> CoA. ATP + Dephospho-CoA <=> ADP + CoA (R00130, EC 2.7.1.24). Catalysed by dephospho-CoA kinase: coaE (HKBT2_1727).

## Biotin biosynthesis, pimeloyl-ACP/CoA => biotin (module M00123, complete in this genome)
1) Pimeloyl-[acyl-carrier protein] <=> 8-Amino-7-oxononanoate. Pimeloyl-[acyl-carrier protein] + L-Alanine <=> 8-Amino-7-oxononanoate + Acyl-carrier protein + CO2 (R10124, EC 2.3.1.47). Catalysed by 8-amino-7-oxononanoate synthase: bioF2 (HKBT2_0037), HKBT2_1679.
2) New starting compound: Pimeloyl-CoA <=> 8-Amino-7-oxononanoate. Pimeloyl-CoA + L-Alanine <=> 8-Amino-7-oxononanoate + CoA + CO2 (R03210, EC 2.3.1.47). Catalysed by 8-amino-7-oxononanoate synthase: bioF2, HKBT2_1679.
3) 8-Amino-7-oxononanoate <=> 7,8-Diaminononanoate. S-Adenosyl-L-methionine + 8-Amino-7-oxononanoate <=> S-Adenosyl-4-methylthio-2-oxobutanoate + 7,8-Diaminononanoate (R03231, EC 2.6.1.62). Catalysed by adenosylmethionine---8-amino-7-oxononanoate aminotransferase: bioA (HKBT2_1678).
4) 7,8-Diaminononanoate <=> Dethiobiotin. ATP + 7,8-Diaminononanoate + CO2 <=> ADP + Orthophosphate + Dethiobiotin (R03182, EC 6.3.3.3). Catalysed by dethiobiotin synthetase: bioD (HKBT2_1680).
5) Dethiobiotin <=> Biotin. Dethiobiotin + Sulfur donor + 2 S-Adenosyl-L-methionine + 2 e- + 2 H+ <=> Biotin + 2 L-Methionine + 2 5'-Deoxyadenosine (R01078, EC 2.8.1.6). Catalysed by biotin synthase: bioB (HKBT2_1684).

## Ergothioneine biosynthesis, bacteria, histidine => ergothioneine (module M01062, complete in this genome)
1) L-Glutamate + L-Cysteine <=> gamma-L-Glutamyl-L-cysteine. ATP + L-Glutamate + L-Cysteine <=> ADP + Orthophosphate + gamma-L-Glutamyl-L-cysteine (R00894, EC 6.3.2.2). Catalysed by glutamate---cysteine ligase: gshA (HKBT2_3919); glutamate---cysteine ligase / carboxylate-amine ligase: HKBT2_0450.
2) New starting compound: L-Histidine <=> Hercynine. L-Histidine + 3 S-Adenosyl-L-methionine + H+ <=> Hercynine + 3 S-Adenosyl-L-homocysteine (R01169, EC 2.1.1.44). Catalysed by L-histidine Nalpha-methyltransferase: HKBT2_3916.
3) gamma-L-Glutamyl-L-cysteine + Hercynine <=> gamma-L-Glutamyl-S-(hercyn-2-yl)-L-cysteine S-oxide. Hercynine + gamma-L-Glutamyl-L-cysteine + Oxygen <=> gamma-L-Glutamyl-S-(hercyn-2-yl)-L-cysteine S-oxide + H2O (R11013, EC 1.14.99.50). Catalysed by gamma-glutamyl hercynylcysteine S-oxide synthase: HKBT2_3918.
4) gamma-L-Glutamyl-S-(hercyn-2-yl)-L-cysteine S-oxide <=> S-(Hercyn-2-yl)-L-cysteine S-oxide. gamma-L-Glutamyl-S-(hercyn-2-yl)-L-cysteine S-oxide + H2O <=> S-(Hercyn-2-yl)-L-cysteine S-oxide + L-Glutamate (R11021, EC 3.5.1.118). Catalysed by gamma-glutamyl hercynylcysteine S-oxide hydrolase: HKBT2_3917.
5) S-(Hercyn-2-yl)-L-cysteine S-oxide <=> Ergothioneine. S-(Hercyn-2-yl)-L-cysteine S-oxide + Reduced acceptor <=> Ergothioneine + Pyruvate + Ammonia + Acceptor (R11023, EC 4.4.1.36). Catalysed by hercynylcysteine S-oxide lyase: HKBT2_3915.

## Galactofuranan biosynthesis, decaprenyl phosphate + UDP-GlcNAc (+ dTDP-Rha/UDP-Galf) => GL-5 (module M00888, complete in this genome)
1) Decaprenol phosphate + UDP-N-acetyl-D-glucosamine <=> GlcNAc-pyrophosphoryldecaprenol. UDP-N-acetyl-D-glucosamine + Decaprenol phosphate <=> UMP + GlcNAc-pyrophosphoryldecaprenol (R12075, EC 2.7.8.35). Catalysed by UDP-GlcNAc:undecaprenyl-phosphate/decaprenyl-phosphate GlcNAc-1-phosphate transferase: rfe (HKBT2_1389).
2) GlcNAc-pyrophosphoryldecaprenol + dTDP-L-rhamnose <=> Rhamnosyl-N-acetyl-glucosaminyl-decaprenyl diphosphate. dTDP-L-rhamnose + GlcNAc-pyrophosphoryldecaprenol <=> dTDP + Rhamnosyl-N-acetyl-glucosaminyl-decaprenyl diphosphate (R12077, EC 2.4.1.289). Catalysed by N-acetylglucosaminyl-diphospho-decaprenol L-rhamnosyltransferase: wbbL1 (HKBT2_3450).
3) Rhamnosyl-N-acetyl-glucosaminyl-decaprenyl diphosphate + UDP-alpha-D-galactofuranose <=> Glycolipid 3. UDP-alpha-D-galactofuranose + Rhamnosyl-N-acetyl-glucosaminyl-decaprenyl diphosphate <=> UDP + Glycolipid 3 (R12078, EC 2.4.1.287). Catalysed by rhamnopyranosyl-N-acetylglucosaminyl-diphospho-decaprenol beta-1,3/1,4-galactofuranosyltransferase: HKBT2_4003.
4) Glycolipid 3 <=> Glycolipid 4. UDP-alpha-D-galactofuranose + Glycolipid 3 <=> UDP + Glycolipid 4 (R12079, EC 2.4.1.287). Catalysed by rhamnopyranosyl-N-acetylglucosaminyl-diphospho-decaprenol beta-1,3/1,4-galactofuranosyltransferase: HKBT2_4003.
5) Glycolipid 4 <=> Glycolipid 5. UDP-alpha-D-galactofuranose + Glycolipid 4 <=> UDP + Glycolipid 5 (R12080, EC 2.4.1.288). Catalysed by galactofuranosylgalactofuranosylrhamnosyl-N-acetylglucosaminyl-diphospho-decaprenol beta-1,5/1,6-galactofuranosyltransferase: glfT (HKBT2_4030).

## GABA (gamma-Aminobutyrate) shunt (module M00027, complete in this genome)
1) L-Glutamate <=> 4-Aminobutanoate. L-Glutamate <=> 4-Aminobutanoate + CO2 (R00261, EC 4.1.1.15). Catalysed by glutamate decarboxylase: gadB.
2) 4-Aminobutanoate <=> Succinate semialdehyde. 4-Aminobutanoate + 2-Oxoglutarate <=> Succinate semialdehyde + L-Glutamate (R01648, EC 2.6.1.19). Catalysed by 4-aminobutyrate aminotransferase / (S)-3-amino-2-methylpropionate transaminase / 5-aminovalerate transaminase: gabT (HKBT2_2734).
3) Succinate semialdehyde <=> Succinate. Succinate semialdehyde + NAD+ + H2O <=> Succinate + NADH + H+ (R00713, EC 1.2.1.16). Catalysed by succinate-semialdehyde dehydrogenase / glutarate-semialdehyde dehydrogenase: gabD1 (HKBT2_0250), gabD2 (HKBT2_1833). Alternatively: Succinate semialdehyde + NADP+ + H2O <=> Succinate + NADPH + H+ (R00714, EC 1.2.1.16, 1.2.1.79). Catalysed by succinate-semialdehyde dehydrogenase / glutarate-semialdehyde dehydrogenase: gabD1, gabD2.

## Adenine ribonucleotide biosynthesis, IMP => ADP,ATP (module M00049, complete in this genome)
1) IMP <=> N6-(1,2-Dicarboxyethyl)-AMP. GTP + IMP + L-Aspartate <=> GDP + Orthophosphate + N6-(1,2-Dicarboxyethyl)-AMP (R01135, EC 6.3.4.4). Catalysed by adenylosuccinate synthase: purA (HKBT2_0373).
2) N6-(1,2-Dicarboxyethyl)-AMP <=> AMP. N6-(1,2-Dicarboxyethyl)-AMP <=> Fumarate + AMP (R01083, EC 4.3.2.2). Catalysed by adenylosuccinate lyase: purB.
3) AMP <=> ADP. ATP + AMP <=> 2 ADP (R00127, EC 2.7.4.3). Catalysed by adenylate kinase: adk (HKBT2_0770).
4) ADP <=> ATP. ATP + NDP <=> ADP + Nucleoside triphosphate (R00331, EC 2.7.4.6). Catalysed by nucleoside-diphosphate kinase: ndk.

## Assimilatory sulfate reduction, sulfate => H2S (module M00176, complete in this genome)
1) Sulfate <=> Adenylyl sulfate. ATP + Sulfate <=> Diphosphate + Adenylyl sulfate (R00529, EC 2.7.7.4). Catalysed by bifunctional enzyme CysN/CysC: cysN (HKBT2_1372); sulfate adenylyltransferase subunit 2: cysD (HKBT2_1371).
2) Adenylyl sulfate <=> 3'-Phosphoadenylyl sulfate. ATP + Adenylyl sulfate <=> ADP + 3'-Phosphoadenylyl sulfate (R00509, EC 2.7.1.25). Catalysed by bifunctional enzyme CysN/CysC: cysN.
3) 3'-Phosphoadenylyl sulfate <=> Sulfite. Thioredoxin + 3'-Phosphoadenylyl sulfate <=> Thioredoxin disulfide + Sulfite + Adenosine 3',5'-bisphosphate (R02021, EC 1.8.4.8). Catalysed by phosphoadenosine phosphosulfate reductase: cysH (HKBT2_2526).
4) Sulfite <=> Hydrogen sulfide. Hydrogen sulfide + 6 Oxidized ferredoxin + 3 H2O <=> Sulfite + 6 Reduced ferredoxin + 6 H+ (R00859, EC 1.8.7.1). Catalysed by sulfite reductase (ferredoxin): nirA (HKBT2_2525).

## UDP-Glc biosynthesis, Glc => UDP-Glc (module M00549, complete in this genome)
1) alpha-D-Glucose <=> alpha-D-Glucose 6-phosphate. Reaction R01786 (HKBT2_0683), as in step 1 of module M00001. Alternatively: Reaction R02189 (ppgK), as in step 1 of module M00001.
2) alpha-D-Glucose 6-phosphate <=> D-Glucose 1-phosphate. D-Glucose 1-phosphate <=> alpha-D-Glucose 6-phosphate (R00959, EC 5.4.2.2). Catalysed by phosphoglucomutase: pgmA (HKBT2_3228).
3) D-Glucose 1-phosphate <=> UDP-glucose. UTP + D-Glucose 1-phosphate <=> Diphosphate + UDP-glucose (R00289, EC 2.7.7.9). Catalysed by UTP--glucose-1-phosphate uridylyltransferase: galU (HKBT2_1048).

## Glycine cleavage system (module M00621, complete in this genome)
1) Glycine + Lipoylprotein <=> [Protein]-S8-aminomethyldihydrolipoyllysine + CO2 (R03425, EC 1.4.4.2). Catalysed by glycine cleavage system P protein (glycine dehydrogenase): gcvB (HKBT2_1929).
2) [Protein]-S8-aminomethyldihydrolipoyllysine + Tetrahydrofolate <=> Dihydrolipoylprotein + 5,10-Methylenetetrahydrofolate + Ammonia (R04125, EC 2.1.2.10). Catalysed by glycine cleavage system T protein (aminomethyltransferase): gcvT (HKBT2_2333).
3) Dihydrolipoylprotein <=> Lipoylprotein. Dihydrolipoylprotein + NAD+ <=> Lipoylprotein + NADH + H+ (R03815, EC 1.8.1.4). Catalysed by dihydrolipoyl dehydrogenase: lpd.
4) From the substrate of step 2: Glycine + Tetrahydrofolate <=> Ammonia + 5,10-Methylenetetrahydrofolate. Glycine + Tetrahydrofolate + NAD+ <=> 5,10-Methylenetetrahydrofolate + Ammonia + CO2 + NADH + H+ (R01221, EC 1.4.1.27). Catalysed by glycine cleavage system P protein (glycine dehydrogenase): gcvB; dihydrolipoyl dehydrogenase: lpd; glycine cleavage system T protein (aminomethyltransferase): gcvT; glycine cleavage system H protein: gcvH (HKBT2_1923).

## Leucine biosynthesis, 2-oxoisovalerate => 2-oxoisocaproate (module M00432, complete in this genome)
1) 3-Methyl-2-oxobutanoic acid + Acetyl-CoA <=> alpha-Isopropylmalate. alpha-Isopropylmalate + CoA <=> Acetyl-CoA + 3-Methyl-2-oxobutanoic acid + H2O (R01213, EC 2.3.3.13). Catalysed by 2-isopropylmalate synthase: leuA (HKBT2_3926).
2) alpha-Isopropylmalate => (2R,3S)-3-Isopropylmalate. alpha-Isopropylmalate <=> 2-Isopropylmaleate + H2O (R03968, EC 4.2.1.33). Catalysed by 3-isopropylmalate/(R)-2-methylmalate dehydratase large subunit: leuC (HKBT2_3143); 3-isopropylmalate/(R)-2-methylmalate dehydratase small subunit: leuD (HKBT2_3142). Then: (2R,3S)-3-Isopropylmalate <=> 2-Isopropylmaleate + H2O (R04001, EC 4.2.1.33). Catalysed by 3-isopropylmalate/(R)-2-methylmalate dehydratase large subunit: leuC; 3-isopropylmalate/(R)-2-methylmalate dehydratase small subunit: leuD.
3) (2R,3S)-3-Isopropylmalate <=> 4-Methyl-2-oxopentanoate. (2R,3S)-3-Isopropylmalate + NAD+ <=> (2S)-2-Isopropyl-3-oxosuccinate + NADH + H+ (R04426, EC 1.1.1.85). Catalysed by 3-isopropylmalate dehydrogenase: leuB (HKBT2_3150). Then: 4-Methyl-2-oxopentanoate + CO2 <=> (2S)-2-Isopropyl-3-oxosuccinate (R01652). Non-enzymatic.

## dTDP-L-Rha biosynthesis, Glc-1P => dTDP-L-Rha (module M00793, complete in this genome)
1) D-Glucose 1-phosphate <=> dTDP-glucose. dTTP + D-Glucose 1-phosphate <=> Diphosphate + dTDP-glucose (R02328, EC 2.7.7.24). Catalysed by glucose-1-phosphate thymidylyltransferase: HKBT2_0350.
2) dTDP-glucose <=> dTDP-4-oxo-6-deoxy-D-glucose. dTDP-glucose <=> dTDP-4-oxo-6-deoxy-D-glucose + H2O (R06513, EC 4.2.1.46). Catalysed by dTDP-glucose 4,6-dehydratase: rmlB (HKBT2_3675), HKBT2_4005.
3) dTDP-4-oxo-6-deoxy-D-glucose <=> dTDP-4-dehydro-beta-L-rhamnose (R06514, EC 5.1.3.13). Catalysed by dTDP-4-dehydrorhamnose 3,5-epimerase: rmlC (HKBT2_3676).
4) dTDP-4-dehydro-beta-L-rhamnose <=> dTDP-L-rhamnose. dTDP-L-rhamnose + NADP+ <=> dTDP-4-dehydro-beta-L-rhamnose + NADPH + H+ (R02777, EC 1.1.1.133). Catalysed by dTDP-4-dehydrorhamnose reductase: rmlD (HKBT2_3451).

## Glycogen biosynthesis, glucose-1P => glycogen/starch (module M00854, complete in this genome)
1) D-Glucose 1-phosphate <=> UDP-glucose. Reaction R00289 (galU), as in step 3 of module M00549.
2) UDP-glucose <=> Amylose. UDP-glucose + Amylose <=> UDP + Amylose (R00292, EC 2.4.1.11). Catalysed by glycogen synthase: HKBT2_3191.
3) From the substrate of step 1: D-Glucose 1-phosphate <=> ADP-glucose. ATP + D-Glucose 1-phosphate <=> Diphosphate + ADP-glucose (R00948, EC 2.7.7.27). Catalysed by glucose-1-phosphate adenylyltransferase: glgC (HKBT2_1296).
4) ADP-glucose <=> Amylose. Reaction R02421. No gene is listed for this step.
5) Amylose <=> Starch (R02110, EC 2.4.1.18). Catalysed by 1,4-alpha-glucan branching enzyme: glgB (HKBT2_1416); 1,4-alpha-glucan branching enzyme: HKBT2_3190.

## Lipoic acid biosynthesis, plants and bacteria, octanoyl-ACP => dihydrolipoyl-E2/H (module M00881, complete in this genome)
1) Octanoyl-[acp] <=> [Lipoyl-carrier protein E2]-N6-octanoyl-L-lysine. Octanoyl-[acp] + Lipoyl-carrier protein E2 <=> [Lipoyl-carrier protein E2]-N6-octanoyl-L-lysine + Acyl-carrier protein (R12427, EC 2.3.1.181). Catalysed by lipoyl(octanoyl) transferase: lipB (HKBT2_2339).
2) [Lipoyl-carrier protein E2]-N6-octanoyl-L-lysine <=> Enzyme N6-(dihydrolipoyl)lysine. [Lipoyl-carrier protein E2]-N6-octanoyl-L-lysine + [Fe-S] cluster scaffold protein carrying a [4Fe-4S]2+ cluster + 2 S-Adenosyl-L-methionine + 2 Reduced [2Fe-2S] ferredoxin + 8 H+ <=> Enzyme N6-(dihydrolipoyl)lysine + [Fe-S] cluster scaffold protein + 2 Hydrogen sulfide + 4 Fe2+ + 2 L-Methionine + 2 5'-Deoxyadenosine + 2 Oxidized [2Fe-2S] ferredoxin (R12423, EC 2.8.1.8). Catalysed by lipoyl synthase: lipA (HKBT2_2340).
3) From the substrate of step 1: Octanoyl-[acp] <=> [Glycine cleavage system H]-N6-octanoyl-L-lysine. Octanoyl-[acp] + Glycine cleavage system H <=> [Glycine cleavage system H]-N6-octanoyl-L-lysine + Acyl-carrier protein (R12428, EC 2.3.1.181). Catalysed by lipoyl(octanoyl) transferase: lipB.
4) [Glycine cleavage system H]-N6-octanoyl-L-lysine <=> Dihydrolipoylprotein. [Glycine cleavage system H]-N6-octanoyl-L-lysine + [Fe-S] cluster scaffold protein carrying a [4Fe-4S]2+ cluster + 2 S-Adenosyl-L-methionine + 2 Reduced [2Fe-2S] ferredoxin + 8 H+ <=> Dihydrolipoylprotein + [Fe-S] cluster scaffold protein + 2 Hydrogen sulfide + 4 Fe2+ + 2 L-Methionine + 2 5'-Deoxyadenosine + 2 Oxidized [2Fe-2S] ferredoxin (R12424, EC 2.8.1.8). Catalysed by lipoyl synthase: lipA.

## Proline metabolism (module M00972, complete in this genome)
1) L-Ornithine <=> L-Glutamate 5-semialdehyde. L-Ornithine + 2-Oxoglutarate <=> L-Glutamate 5-semialdehyde + L-Glutamate (R00667, EC 2.6.1.13). Catalysed by ornithine--oxo-acid transaminase: rocD1 (HKBT2_2450).
2) L-Glutamate 5-semialdehyde <=> (S)-1-Pyrroline-5-carboxylate. L-Glutamate 5-semialdehyde <=> (S)-1-Pyrroline-5-carboxylate + H2O (R03314). Non-enzymatic.
3) (S)-1-Pyrroline-5-carboxylate <=> L-Proline. L-Proline + NAD+ <=> (S)-1-Pyrroline-5-carboxylate + NADH + H+ (R01248, EC 1.5.1.2). Catalysed by pyrroline-5-carboxylate reductase: proC (HKBT2_0521). Alternatively: L-Proline + NADP+ <=> (S)-1-Pyrroline-5-carboxylate + NADPH + H+ (R01251, EC 1.5.1.2). Catalysed by pyrroline-5-carboxylate reductase: proC.
4) L-Proline <=> (S)-1-Pyrroline-5-carboxylate. L-Proline + Quinone <=> (S)-1-Pyrroline-5-carboxylate + Hydroquinone (R01253, EC 1.5.5.2). Catalysed by proline dehydrogenase: HKBT2_1270.

## Serine biosynthesis, glycerate-3P => serine (module M00020, complete in this genome)
1) 3-Phospho-D-glycerate <=> 3-Phosphonooxypyruvate. 3-Phospho-D-glycerate + NAD+ <=> 3-Phosphonooxypyruvate + NADH + H+ (R01513, EC 1.1.1.95). Catalysed by D-3-phosphoglycerate dehydrogenase / 2-oxoglutarate reductase: serA2 (HKBT2_0765), serA1 (HKBT2_3151).
2) 3-Phosphonooxypyruvate <=> O-Phospho-L-serine. O-Phospho-L-serine + 2-Oxoglutarate <=> 3-Phosphonooxypyruvate + L-Glutamate (R04173, EC 2.6.1.52). Catalysed by phosphoserine aminotransferase: serC (HKBT2_0928).
3) O-Phospho-L-serine <=> L-Serine. O-Phospho-L-serine + H2O <=> L-Serine + Orthophosphate (R00582, EC 3.1.3.3). Catalysed by phosphoserine phosphatase: serB2 (HKBT2_3202).

## C10-C20 isoprenoid biosynthesis, bacteria (module M00364, complete in this genome)
1) Dimethylallyl diphosphate + Isopentenyl diphosphate <=> Geranyl diphosphate. Dimethylallyl diphosphate + Isopentenyl diphosphate <=> Diphosphate + Geranyl diphosphate (R01658, EC 2.5.1.1). Catalysed by geranylgeranyl diphosphate synthase, type I: idsA2 (HKBT2_2293), HKBT2_3580, idsA1 (HKBT2_3596).
2) Geranyl diphosphate + Isopentenyl diphosphate <=> trans,trans-Farnesyl diphosphate. Geranyl diphosphate + Isopentenyl diphosphate <=> Diphosphate + trans,trans-Farnesyl diphosphate (R02003, EC 2.5.1.10). Catalysed by geranylgeranyl diphosphate synthase, type I: idsA2, HKBT2_3580, idsA1.
3) trans,trans-Farnesyl diphosphate + Isopentenyl diphosphate <=> Geranylgeranyl diphosphate. trans,trans-Farnesyl diphosphate + Isopentenyl diphosphate <=> Diphosphate + Geranylgeranyl diphosphate (R02061, EC 2.5.1.29). Catalysed by geranylgeranyl diphosphate synthase, type I: idsA2, HKBT2_3580, idsA1.

## Proline biosynthesis, glutamate => proline (module M00015, complete in this genome)
1) L-Glutamate <=> L-Glutamyl 5-phosphate. ATP + L-Glutamate <=> ADP + L-Glutamyl 5-phosphate (R00239, EC 2.7.2.11). Catalysed by glutamate 5-kinase: proB (HKBT2_2581).
2) L-Glutamyl 5-phosphate <=> L-Glutamate 5-semialdehyde. L-Glutamate 5-semialdehyde + Orthophosphate + NADP+ <=> L-Glutamyl 5-phosphate + NADPH + H+ (R03313, EC 1.2.1.41). Catalysed by glutamate-5-semialdehyde dehydrogenase: proA (HKBT2_2565).
